Cardiolipin Biosynthesis CL(a-15:0/a-15:0/16:0/i-20:0) (SMP0361124)

Organism: Homo sapiens
Category: Metabolite Pathway / Metabolic

Description
Cardiolipin (CL) is an important component of the inner mitochondrial membrane where it constitutes about 20% of the total lipid composition. It is essential for the optimal function of numerous enzymes that are involved in mitochondrial energy metabolism (Wikipedia). Cardiolipin biosynthesis occurs mainly in the mitochondria, but there also exists an alternative synthesis route for CDP-diacylglycerol that takes place in the endoplasmic reticulum. This second route may supplement this pathway. All membrane-localized enzymes are coloured dark green in the image. First, dihydroxyacetone phosphate (or glycerone phosphate) from glycolysis is used by the cytosolic enzyme glycerol-3-phosphate dehydrogenase [NAD(+)] to synthesize sn-glycerol 3-phosphate. Second, the mitochondrial outer membrane enzyme glycerol-3-phosphate acyltransferase esterifies an acyl-group to the sn-1 position of sn-glycerol 3-phosphate to form 1-acyl-sn-glycerol 3-phosphate (lysophosphatidic acid or LPA). Third, the enzyme 1-acyl-sn-glycerol-3-phosphate acyltransferase converts LPA into phosphatidic acid (PA or 1,2-diacyl-sn-glycerol 3-phosphate) by esterifying an acyl-group to the sn-2 position of the glycerol backbone. PA is then transferred to the inner mitochondrial membrane to continue cardiolipin synthesis. Fourth, magnesium-dependent phosphatidate cytidylyltransferase catalyzes the conversion of PA into CDP-diacylglycerol. Fifth, CDP-diacylglycerol--glycerol-3-phosphate 3-phosphatidyltransferase synthesizes phosphatidylglycerophosphate (PGP). Sixth, phosphatidylglycerophosphatase and protein-tyrosine phosphatase dephosphorylates PGP to form phosphatidylglycerol (PG). Last, cardiolipin synthase catalyzes the synthesis of cardiolipin by transferring a phosphatidyl group from a second CDP-diacylglycerol to PG. It requires a divalent metal cation cofactor.

Reactions among these elements
1. Dihydroxyacetone phosphate + NADH => Glycerol 3-phosphate + NAD; catalyst: Glycerol-3-phosphate dehydrogenase [NAD(+)], cytoplasmic (GPD1)

Proteins
Glycerol-3-phosphate dehydrogenase [NAD(+)], cytoplasmic (GPD1, P21695); 1-Acyl-sn-glycerol-3-phosphate acyltransferase epsilon (AGPAT5, Q9NUQ2); Phosphatidate cytidylyltransferase 2 (CDS2, O95674); CDP-diacylglycerol--glycerol-3-phosphate 3-phosphatidyltransferase, mitochondrial (PGS1, Q32NB8); Phosphatidylglycerophosphatase and protein-tyrosine phosphatase 1 (PTPMT1, Q8WUK0); Cardiolipin synthase (CRLS1, Q9UJA2); Glycerol-3-phosphate acyltransferase

Genes in the diagram
GPAM

Metabolites
Anteisopentadecanoyl-CoA; CDP-DG(a-15:0/a-15:0); Coenzyme A; Cytidine monophosphate; Cytidine triphosphate; Dihydroxyacetone phosphate; Glycerol 3-phosphate; Hydrogen Ion; NAD; NADH; PG(16:0/16:0); Phosphate; Pyrophosphate; Water

References
PMID 16678169, PMID 21173190, PMID 22409430, PMID 16460752, PMID 24549054, PMID 7772607, PMID 14702039, PMID 17974005